Other glycan degradation - Yersinia pestis PBM19
KEGG pathway ypw00511
Organism: Yersinia pestis PBM19 (Prokaryotes > Bacteria > Enterobacteria > Yersinia)
The steps and any description are KEGG's general ones. This genome's genes are matched to them by orthology.
Class: Metabolism > Glycan biosynthesis and metabolism

## Genes
  lacZ (CH59_183): beta-galactosidase [K01190; EC 3.2.1.23]
  chb (CH59_3512): chitobiase [K12373; EC 3.2.1.52]
